A KEGG organism pathway
Organism: Canis lupus dingo (dingo) (Eukaryotes > Animals > Mammals > Carnivora)
Genes are placed on KEGG's reference pathway by orthology. The organism may not use every step.

## Interactions and regulation (reference wiring, genes placed by orthology)
* Key: -> activation, -| inhibition, => induced expression, =| repressed expression, --- binding, -+- dissociation, ..> indirect effect, -/- lost interaction, ... state change.
* CASP3 -> XKR9 group (XKR9, XKR7, XKR4, XKR6)
* CASP3 -| ATP8A1 group (ATP8A1, ATP8A2, ATP11A, ATP11B, ATP11C, 112669509 [DRS2])
* XKR9 group --- BSG
* XKR9 group ... Phosphatidylserine
* Phosphatidylserine --- MFGE8; GAS6; PROS1; ADGRB1; TIMD4/HAVCR1/HAVCR2; AGER; STAB1/STAB2
* MFGE8 --- ITGAV
* ITGAV --- ITGB3/ITGB5
* ITGB3/ITGB5 --- PTK2
* PTK2 phosphorylates BCAR1
* BCAR1 --- CRKL/CRK
* CRKL/CRK -> DOCK1 (binding/association)
* DOCK1 -> RAC1
* RAC1 -> ABCA1
* GAS6 --- MERTK; AXL; TYRO3
* MERTK -> MAPK3/MAPK1/112669083 [ERK] (indirect effect)
* MAPK3/MAPK1/112669083 [ERK] => PTGS2; ATP2A1/ATP2A2/ATP2A3 (indirect effect)
* PTGS2 -> Prostaglandin E2 (indirect effect)
* Prostaglandin E2 -> PTGER2/PTGER4
* PTGER2/PTGER4 -> CREB1 (indirect effect)
* CREB1 => TGFB1
* ATP2A1/ATP2A2/ATP2A3 -| CAMK2B group (CAMK2B, CAMK2A, CAMK2G, CAMK2D) (indirect effect)
* CAMK2B group phosphorylates MAPK14 group (MAPK14, MAPK13, MAPK11, MAPK12)
* MAPK14 group phosphorylates MAPKAPK2
* MAPKAPK2 ... ALOX5 (phosphorylation)
* AXL --- ELMO1
* ELMO1 --- DOCK1
* TYRO3 --- ELMO1
* PROS1 --- MERTK; TYRO3
* ADGRB1 --- ELMO1
* TIMD4/HAVCR1/HAVCR2 -> RAC1
* AGER --- RAC1
* STAB1/STAB2 --- GULP1
* GULP1 -> RAC1
* ATP8A1 group --- CDC50B/CDC50A/112640453 [TMEM30]
* ATP8A1 group ... Phosphatidylserine
* ATP --- P2RY2/P2RY6/P2RY12
* UTP --- P2RY2/P2RY6/P2RY12
* Sphingosine 1-phosphate --- S1PR1
* S1PR1 -> NFATC2 group (NFATC2, NFATC1, NFATC3, NFATC4)
* NFATC2 group => HIF1A/ARNT
* HIF1A/ARNT => EPO
* EPO --- EPOR
* EPOR -> JAK2
* JAK2 phosphorylates MAPK3/MAPK1/112669083 [ERK]
* MAPK3/MAPK1/112669083 [ERK] -> CEBPB
* CEBPB => PPARG
* PPARG --- RXRA
* PPARG => MERTK; GAS6; MFGE8; CD36
* CX3CL1 --- CX3CR1
* CX3CR1 => MERTK (indirect effect)
* THBS1 --- CD36
* CD36 -> MAP2K1/MAP2K2 (indirect effect)
* MAP2K1/MAP2K2 phosphorylates MAPK3/MAPK1/112669083 [ERK]
* ANO6 group (ANO6, ANO3, ANO4, ANO5, ANO7, ANO9) ... Phosphatidylserine
* CALR --- LRP1; C1QA/C1QB/C1QC
* C1QA/C1QB/C1QC --- LRP1; SCARF1
* LRP1 --- GULP1
* SCARF1 --- GULP1
* CD47 --- 112673703 [SIRPA_B1_G] group (112673703 [SIRPA_B1_G], 112673707 [SIRPA_B1_G], 112673710 [SIRPA_B1_G], 112673713 [SIRPA_B1_G])
* 112673703 [SIRPA_B1_G] group -> PTPN6; AGRN/PTPN11; 112645046 [SIGLEC10]; PECAM1
* 112645046 [SIGLEC10] -> PTPN6; AGRN/PTPN11
* PECAM1 -> PTPN6
* CD24/125753457 [CD24] --- 112645046 [SIGLEC10]
* PECAM1 --- PECAM1
* ADAM17/ADAM10/ADAM9 -| MERTK
* MEGF10/MEGF11 --- C1QA/C1QB/C1QC; GULP1
* RAB5A/RAB5B/RAB5C --- TGFBRAP1 group (TGFBRAP1, VPS8, VPS11, VPS16, VPS18, VPS33A)
* S-Adenosyl-L-methionine -> DNMT3A
* DNMT3A -| DUSP4 group (DUSP4, DUSP8, DUSP2, DUSP16, DUSP7, DUSP5) (indirect effect)
* DUSP4 group -| MAPK3/MAPK1/112669083 [ERK]
* NAD+ -> SIRT1
* SIRT1 -> PBX1
* PBX1 => IL10
* SLC66A1 ... L-Arginine
* VPS11 group (VPS11, VPS16, VPS18, VPS33A, VPS39, VPS41) --- RAB7A/RAB7B
* LIPA -> NR1H3/NR1H2; PPARD/PPARG
* NR1H3/NR1H2 => ALOX15; ABCA1; TGFB1
* PLA2G15 -> PPARD/PPARG

## Genes
* 112645623: cytochrome b-c1 complex subunit Rieske, mitochondrial [K00411; EC 7.1.1.8]
* ALOX15 (112647513): polyunsaturated fatty acid lipoxygenase ALOX15 [K00460; EC 1.13.11.33]
* ALOX5 (112671999): polyunsaturated fatty acid 5-lipoxygenase isoform X1 [K00461; EC 1.13.11.34]
* LIPA (112656193): lysosomal acid lipase/cholesteryl ester hydrolase isoform X1 [K01052; EC 3.1.1.13]
* ARG1 (112641237): arginase-1 [K01476; EC 3.5.3.1]
* ARG2 (112657379): arginase-2, mitochondrial isoform X1 [K01476; EC 3.5.3.1]
* ODC1 (112664841): ornithine decarboxylase [K01581; EC 4.1.1.17]
* CASP3 (112675231): caspase-3 isoform X1 [K02187; EC 3.4.22.56]
* PANX1 (112642002): pannexin 1 [K03443]
* PROS1 (112640922): protein S [K03908]
* C1QA (112660138): complement C1q subcomponent subunit A [K03986]
* C1QB (112660280): complement C1q subcomponent subunit B [K03987]
* C1QC (112660137): complement C1q subcomponent subunit C [K03988]
* CX3CR1 (112668737): CX3C chemokine receptor 1 isoform X1 [K04192]
* PTGER2 (112657518): prostaglandin E receptor 2 [K04259]
* PTGER4 (112652717): prostaglandin E receptor 4 [K04261]
* P2RY2 (112667453): P2Y purinoceptor 2 [K04269]
* P2RY6 (112667452): P2Y purinoceptor 6 [K04272]
* S1PR1 (112640769): sphingosine 1-phosphate receptor 1 [K04288]
* P2RY12 (112652603): P2Y purinoceptor 12 [K04298]
* MAP2K1 (112675721): dual specificity mitogen-activated protein kinase kinase 1 [K04368; EC 2.7.12.2]
* MAP2K2 (112666294): dual specificity mitogen-activated protein kinase kinase 2 isoform X1 [K04369; EC 2.7.12.2]
* MAPK3 (112640050): mitogen-activated protein kinase 3 isoform X1 [K04371; EC 2.7.11.24]
* 112669083: mitogen-activated protein kinase 3-like [K04371; EC 2.7.11.24]
* MAPK1 (112677029): mitogen-activated protein kinase 1 [K04371; EC 2.7.11.24]
* RAC1 (112646333): ras-related C3 botulinum toxin substrate 1 isoform X2 [K04392]
* CASP7 (112672357): caspase-7 isoform X1 [K04397; EC 3.4.22.60]
* CRKL (112677012): crk-like protein isoform X1 [K04438]
* CRK (112677583): adapter molecule crk isoform X1 [K04438]
* MAPK14 (112641479): mitogen-activated protein kinase 14 isoform X1 [K04441; EC 2.7.11.24]
* MAPK13 (112641481): mitogen-activated protein kinase 13 [K04441; EC 2.7.11.24]
* MAPK11 (112665560): mitogen-activated protein kinase 11 isoform X3 [K04441; EC 2.7.11.24]
* MAPK12 (112665622): mitogen-activated protein kinase 12 isoform X2 [K04441; EC 2.7.11.24]
* MAPKAPK2 (112648298): MAP kinase-activated protein kinase 2 isoform X1 [K04443; EC 2.7.11.1]
* NFATC1 (112643925): nuclear factor of activated T-cells, cytoplasmic 1 isoform X3 [K04446]
* JAK2 (112644815): tyrosine-protein kinase JAK2 isoform X2 [K04447; EC 2.7.10.2]
* DUSP4 (112640380): dual specificity protein phosphatase 4 [K04459; EC 3.1.3.16, 3.1.3.48]
* DUSP8 (112663240): dual specificity protein phosphatase 8 isoform X1 [K04459; EC 3.1.3.16, 3.1.3.48]
* DUSP2 (112664441): dual specificity protein phosphatase 2 [K04459; EC 3.1.3.16, 3.1.3.48]
* DUSP16 (112665403): dual specificity protein phosphatase 16 [K04459; EC 3.1.3.16, 3.1.3.48]
* DUSP7 (112665872): dual specificity protein phosphatase 7 [K04459; EC 3.1.3.16, 3.1.3.48]
* DUSP5 (112672324): dual specificity protein phosphatase 5 [K04459; EC 3.1.3.16, 3.1.3.48]
* PPARD (112641463): peroxisome proliferator-activated receptor delta [K04504]
* CAMK2B (112650738): calcium/calmodulin-dependent protein kinase type II subunit beta isoform X2 [K04515; EC 2.7.11.17]
* CAMK2A (112651229): calcium/calmodulin-dependent protein kinase type II subunit alpha isoform X1 [K04515; EC 2.7.11.17]
* CAMK2G (112651948): calcium/calmodulin-dependent protein kinase type II subunit gamma isoform X1 [K04515; EC 2.7.11.17]
* CAMK2D (112671686): calcium/calmodulin-dependent protein kinase type II subunit delta isoform X1 [K04515; EC 2.7.11.17]
* LRP1 (112677991): prolow-density lipoprotein receptor-related protein 1 isoform X1 [K04550]
* ADGRB1 (112662057): adhesion G protein-coupled receptor B1 isoform X4 [K04596]
* SPHK2 (112645197): sphingosine kinase 2 isoform X1 [K04718; EC 2.7.1.91]
* SPHK1 (112672834): sphingosine kinase 1 isoform X1 [K04718; EC 2.7.1.91]
* EPOR (112666540): erythropoietin receptor [K05079]
* AXL (112645428): tyrosine-protein kinase receptor UFO isoform X3 [K05115; EC 2.7.10.1]
* TYRO3 (112676085): tyrosine-protein kinase receptor TYRO3 isoform X2 [K05116; EC 2.7.10.1]
* MERTK (112664409): tyrosine-protein kinase Mer [K05117; EC 2.7.10.1]
* EPO (112646224): erythropoietin [K05437]
* IL10 (112648300): interleukin-10 [K05443]
* GAS6 (112656138): growth arrest-specific 6 [K05464]
* CX3CL1 (112660125): fractalkine [K05508]
* ABCA1 (112650438): ATP-binding cassette, subfamily A (ABC1), member 1 [K05641]
* PTPN6 (112675367): tyrosine-protein phosphatase non-receptor type 6 isoform X2 [K05697; EC 3.1.3.48]
* PTK2 (112662017): focal adhesion kinase 1 isoform X1 [K05725; EC 2.7.10.2]
* BCAR1 (112646654): breast cancer anti-estrogen resistance protein 1 isoform X1 [K05726]
* ATP2A1 (112640026): sarcoplasmic/endoplasmic reticulum calcium ATPase 1 isoform X1 [K05853; EC 7.2.2.10]
* ATP2A2 (112676523): sarcoplasmic/endoplasmic reticulum calcium ATPase 2 isoform X3 [K05853; EC 7.2.2.10]
* ATP2A3 (112677516): sarcoplasmic/endoplasmic reticulum calcium ATPase 3 isoform X1 [K05853; EC 7.2.2.10]
* CREB1 (112656471): cyclic AMP-responsive element-binding protein 1 isoform X1 [K05870]
* ADAM17 (112664856): disintegrin and metalloproteinase domain-containing protein 17 isoform X2 [K06059; EC 3.4.24.86]
* PLA2G15 (112646529): phospholipase A2 group XV isoform X2 [K06129; EC 3.1.1.5]
* CD36 (112661297): platelet glycoprotein 4 [K06259]
* CD47 (112678917): leukocyte surface antigen CD47 isoform X1 [K06266]
* CD24 (112658468): CD24 antigen [K06469]
* 125753457: CD24 antigen [K06469]
* PECAM1 (112652882): platelet/endothelial cell adhesion molecule [K06471]
* ITGAV (112668239): integrin alpha-V isoform X1 [K06487]
* ITGB3 (112652894): integrin beta-3 isoform X1 [K06493]
* BSG (112666147): basigin isoform X3 [K06535]
* 112673703: tyrosine-protein phosphatase non-receptor type substrate 1-like isoform X1 [K06551]
* 112673707: signal-regulatory protein beta-1-like isoform X1 [K06551]
* 112673710: signal-regulatory protein beta-1-like [K06551]
* 112673713: signal-regulatory protein beta-1-like isoform X1 [K06551]
* ITGB5 (112676939): integrin beta-5 [K06588]
* ADAM10 (112675851): disintegrin and metalloproteinase domain-containing protein 10 [K06704; EC 3.4.24.81]
* 112645046: sialic acid binding Ig-like lectin 10 [K06749]
* ADAM9 (112651259): disintegrin and metalloproteinase domain-containing protein 9 [K06834; EC 3.4.24.-]
* AGRN (112647029): agrin isoform X15 [K07293; EC 3.1.3.48]
* PTPN11 (112676579): tyrosine-protein phosphatase non-receptor type 11 isoform X1 [K07293; EC 3.1.3.48]
* SLC2A1 (112642247): LOW QUALITY PROTEIN: solute carrier family 2, facilitated glucose transporter member 1 [K07299]
* RAB14 (112650435): ras-related protein Rab-14 [K07881]
* RAB5A (112660999): ras-related protein Rab-5A [K07887]
* RAB5B (112678041): ras-related protein Rab-5B [K07888]
* RAB5C (112655680): ras-related protein Rab-5C [K07889]
* RAB7A (112660644): ras-related protein Rab-7a [K07897; EC 3.6.5.2]
* RAB7B (112643201): ras-related protein Rab-7b isoform X1 [K07898]
* RAB17 (112669969): Ras-related protein Rab-17 [K07909]
* CALR (112666588): calreticulin [K08057]
* 112663908: MFS transporter, MCT family, solute carrier family 16 (monocarboxylic acid transporters), member 1 [K08179]
* SLC16A1 (112663909): MFS transporter, MCT family, solute carrier family 16 (monocarboxylic acid transporters), member 1 [K08179]
* 112675408: MFS transporter, MCT family, solute carrier family 16 (monocarboxylic acid transporters), member 1 [K08179]
* HIF1A (112656912): hypoxia-inducible factor 1-alpha [K08268]
* GPR132 (112657516): G protein-coupled receptor 132 [K08426]
* RXRA (112677388): retinoic acid receptor RXR-alpha isoform X1 [K08524]
* PPARG (112661459): peroxisome proliferator-activated receptor gamma isoform X1 [K08530]
* NR1H2 (112645107): oxysterols receptor LXR-beta [K08535]
* NR1H3 (112663309): oxysterols receptor LXR-alpha isoform X1 [K08536]
* CPT1A (112659228): carnitine O-palmitoyltransferase 1, liver isoform [K08765; EC 2.3.1.21]
* ARNT (112663994): aryl hydrocarbon receptor nuclear translocator isoform X1 [K09097]
* PBX1 (112643068): pre-B-cell leukemia transcription factor 1 isoform X1 [K09355]
* CEBPB (112674111): CCAAT/enhancer-binding protein beta [K10048]
* CH25H (112656253): cholesterol 25-hydroxylase [K10223; EC 1.14.99.38]
* SIRT1 (112651335): NAD-dependent protein deacetylase sirtuin-1 isoform X1 [K11411; EC 2.3.1.286]
* PTGS2 (112648518): prostaglandin G/H synthase 2 [K11987; EC 1.14.99.1]
* ELMO1 (112670727): engulfment and cell motility protein 1 [K12366]
* SGK1 (112644153): serine/threonine-protein kinase Sgk1 isoform X1 [K13302; EC 2.7.11.1]
* TGFB1 (112645426): transforming growth factor beta-1 proprotein isoform X1 [K13375]
* DOCK1 (112672498): dedicator of cytokinesis protein 1 isoform X1 [K13708]
* ATP8A1 (112662286): phospholipid-transporting ATPase IA isoform X4 [K14802; EC 7.6.2.1]
* 112669509: phospholipid-transporting ATPase IB-like isoform X1 [K14802; EC 7.6.2.1]
* ATP8A2 (112669513): phospholipid-transporting ATPase IB isoform X1 [K14802; EC 7.6.2.1]
* PLA2G6 (112668130): 85/88 kDa calcium-independent phospholipase A2 isoform X1 [K16343; EC 3.1.1.4]
* THBS1 (112676140): thrombospondin-1 [K16857]
* MFGE8 (112653357): lactadherin [K17253]
* NFATC2 (112674125): nuclear factor of activated T-cells, cytoplasmic 2 isoform X1 [K17332]
* NFATC3 (112646526): nuclear factor of activated T-cells, cytoplasmic 3 isoform X1 [K17333]
* NFATC4 (112657258): nuclear factor of activated T-cells, cytoplasmic 4 isoform X1 [K17334]
* DNMT3A (112664687): DNA (cytosine-5)-methyltransferase 3A isoform X1 [K17398; EC 2.1.1.37]
* STAB2 (112654291): stabilin-2 [K19013]
* STAB1 (112665887): stabilin-1 [K19020]
* ANO5 (112667759): anoctamin-5 isoform X1 [K19480]
* ANO3 (112667773): anoctamin-3 isoform X1 [K19498]
* ANO4 (112654428): anoctamin-4 isoform X1 [K19499]
* ANO6 (112678214): anoctamin-6 isoform X4 [K19500]
* ANO7 (112670037): anoctamin-7 isoform X3 [K19501]
* ANO9 (112663542): anoctamin-9 isoform X4 [K19503]
* CPT1B (112665387): carnitine O-palmitoyltransferase 1, muscle isoform isoform X3 [K19523; EC 2.3.1.21]
* CPT1C (112645134): carnitine O-palmitoyltransferase 1, brain isoform isoform X1 [K19524; EC 2.3.1.21]
* AGER (112641348): advanced glycosylation end product-specific receptor [K19722]
* TGFBRAP1 (112669738): vacuolar protein sorting-associated protein 3 [K20177]
* VPS8 (112662856): vacuolar protein sorting-associated protein 8 [K20178]
* VPS11 (112671214): vacuolar protein sorting-associated protein 11 homolog [K20179]
* VPS16 (112673682): vacuolar protein sorting-associated protein 16 homolog isoform X1 [K20180]
* VPS18 (112676101): vacuolar protein sorting-associated protein 18 homolog isoform X1 [K20181]
* VPS33A (112676494): vacuolar protein sorting-associated protein 33A isoform X1 [K20182]
* VPS39 (112676066): vam6/Vps39-like protein isoform X1 [K20183]
* VPS41 (112661272): vacuolar protein sorting-associated protein 41 homolog isoform X1 [K20184]
* HAVCR1 (112652014): hepatitis A virus cellular receptor 1 [K20413]
* HAVCR2 (118349934): hepatitis A virus cellular receptor 2 [K20414]
* GULP1 (112668249): PTB domain-containing engulfment adapter protein 1 [K23285]
* SLC66A1 (112660257): solute carrier family 66 (lysosomal lysine-arginine transporter), member 1 [K23678]
* MEGF10 (112649629): multiple epidermal growth factor-like domains protein 10/11 [K24068]
* MEGF11 (112675726): multiple epidermal growth factor-like domains protein 10/11 [K24068]
* SCARF1 (112677577): scavenger receptor class F member 1 [K24318]
* XKR7 (112673780): XK-related protein 4/6/7 [K26811]
* XKR4 (112678458): XK-related protein 4/6/7 [K26811]
* XKR6 (118349957): XK-related protein 4/6/7 [K26811]
* XKR9 (112678594): XK-related protein 9 [K26814]
* ATP11A (112656040): phospholipid-transporting ATPase IH isoform X1 [K26934; EC 7.6.2.1]
* ATP11B (112662873): phospholipid-transporting ATPase IF isoform X1 [K26934; EC 7.6.2.1]
* ATP11C (112668475): phospholipid-transporting ATPase IG isoform X1 [K26934; EC 7.6.2.1]
* 112640453: cell cycle control protein 50 [K26935]
* CDC50B (112656983): cell cycle control protein 50 [K26935]
* CDC50A (112658566): cell cycle control protein 50 [K26935]
* TIMD4 (112651404): T-cell immunoglobulin and mucin domain-containing protein 4 [K26936]

Name of this pathway: Efferocytosis - Canis lupus dingo (dingo)
KEGG pathway clud04148
Class: Cellular Processes > Transport and catabolism
